One subsystem of Lactobacillus sp. UMNPBX8 (Tjmoutinho/Lactobacillus), a genome-scale metabolic model of Lactobacillus sp. UMNPBX8: 3 reactions and 2 genes.
The model file names no subsystems; reactions are grouped by the subsystem or pathway that their identifiers have in BiGG, VMH, KEGG or MetaCyc, so a group may be only a fragment of its pathway.

1. trans-3-Chloro-2-propene-1-ol:NAD+ oxidoreductase, EC 1.1.1.1
   NAD + trans-3-Chloro-2-propene-1-ol ⇌ NADH + H+ + 3-Chloroallyl aldehyde  (cytosol)
   Genes: 2042039_._3_._peg_._1335

2. cis-3-Chloro-2-propene-1-ol:NAD+ oxidoreductase, EC 1.1.1.1
   NAD + cis-3-Chloro-2-propene-1-ol ⇌ NADH + H+ + cis-3-Chloroallyl aldehyde  (cytosol)
   Genes: 2042039_._3_._peg_._1335

3. dichloromethane chloride-lyase (adding H2O; chloride-hydrolysing; formaldehyde-forming), EC 4.5.1.3
   H2O + Dichloromethane ⇌ Formaldehyde + 2 H+ + 2 Cl-  (cytosol)
   Genes: 2042039_._3_._peg_._2045

Genes: 2042039_._3_._peg_._1335, 2042039_._3_._peg_._2045

Subsystem: Chloroalkane and chloroalkene degradation